One subsystem of Model Exported from COBRA Toolbox (LucaKristinas/msc-thesis-metabolism-to-ecology), a genome-scale metabolic model of an organism or community that the file does not name: 5 reactions and 3 genes.

- ATP + (R)-Pantothenate => ADP + H+ + D-4'-Phosphopantothenate in the cytosol. pantothenate kinase (EC 2.7.1.33), encoded by G_I3242_02315.
- H+ + NADH + Pantethine => NAD+ + 2 Pantetheine in the cytosol. pantethine disulfide reductase, no gene assigned. 10.12938/bifidus1982.2.1_3
- ATP + Pantetheine => ADP + H+ + Pantetheine 4'-phosphate in the cytosol. pantetheine kinase (EC 2.7.1.34), encoded by G_I3242_02315. 10.12938/bifidus1982.2.1_3
- ATP + H+ + Pantetheine 4'-phosphate <=> Diphosphate + Dephospho-CoA in the cytosol. pantetheine-phosphate adenylyltransferase (EC 2.7.7.3), encoded by G_I3242_01670.
- ATP + Dephospho-CoA => ADP + H+ + CoA in the cytosol. dephospho-CoA kinase (EC 2.7.1.24), encoded by G_I3242_03245.

Subsystem: Pantothenate and CoA biosynthesis